One subsystem of R_gnavus (DriesClose/Validation-PaRMMoSaHN), a genome-scale metabolic model of an organism or community that the file does not name: 63 reactions and 12 genes.

1. L-Leucine:2-oxoglutarate aminotransferase, EC 2.6.1.42
   2-Oxoglutarate + L-Leucine <-> L-Glutamate + 4MOP  (cytosol)
   Genes: BPNJPA_04765

2. L-Valine:2-oxoglutarate aminotransferase, EC 2.6.1.42
   2-Oxoglutarate + L-Valine <-> L-Glutamate + 3-Methyl-2-oxobutanoate  (cytosol)
   Genes: BPNJPA_04765

3. L-Isoleucine:2-oxoglutarate aminotransferase, EC 2.6.1.42
   2-Oxoglutarate + L-Isoleucine <-> L-Glutamate + 3MOP  (cytosol)
   Genes: BPNJPA_04765

4. Dodecanoyl-[acyl-carrier protein]:malonyl-CoA C-acyltransferase(decarboxylating, oxoacyl- and enoyl-reducing), EC 1.3.1.9
   H+ + NADH + (2E)-Dodecenoyl-[acp] -> NAD + Dodecanoyl-ACP  (cytosol)
   Genes: BPNJPA_01110 or BPNJPA_01115 or BPNJPA_01120 or BPNJPA_11620 or BPNJPA_12685

5. dodecanoyl-[acyl-carrier-protein]:malonyl-[acyl-carrier-protein] C-acyltransferase (decarboxylating), EC 2.3.1.179, 2.3.1.41
   H+ + Dodecanoyl-ACP + Malonyl-acyl-carrierprotein- -> CO2 + 3-oxotetradecanoyl-acp + ACP  (cytosol)
   Genes: BPNJPA_01105 or BPNJPA_01110 or BPNJPA_01115 or BPNJPA_01130 or BPNJPA_11620 or BPNJPA_12685

6. (3R)-3-Hydroxytetradecanoyl-[acyl-carrier-protein]:NADP+ oxidoreductase, EC 2.3.1.85, 2.3.1.86
   NADP + HMA <-> H+ + NADPH + 3-oxotetradecanoyl-acp  (cytosol)
   Genes: BPNJPA_01110 or BPNJPA_01115 or BPNJPA_11620 or BPNJPA_12635 or BPNJPA_12685

7. Dodecanoyl-[acyl-carrier-protein] hydrolase, EC 3.1.2.21
   H2O + Dodecanoyl-ACP -> H+ + ACP + ddca  (cytosol)
   Genes: BPNJPA_05300 or BPNJPA_12740

8. (3R)-3-Hydroxybutanoyl-[acyl-carrier-protein] hydro-lyase, EC 4.2.1.59, 4.2.1.58, 4.2.1.60, 4.2.1.61
   (R)-3-Hydroxybutanoyl-[acyl-carrier protein] -> H2O + But-2-enoyl-[acyl-carrier protein]  (cytosol)
   Genes: BPNJPA_01095

9. Butyryl-[acyl-carrier protein]:malonyl-CoA C-acyltransferase(decarboxylating, oxoacyl- and enoyl-reducing), EC 1.3.1.9
   H+ + NADH + But-2-enoyl-[acyl-carrier protein] -> NAD + Butyryl-ACP  (cytosol)
   Genes: BPNJPA_01110 or BPNJPA_01115 or BPNJPA_01120 or BPNJPA_11620 or BPNJPA_12685

10. butyryl-[acyl-carrier protein]:malonyl-[acyl-carrier-protein] C-acyltransferase (decarboxylating), EC 2.3.1.179, 2.3.1.41
   H+ + Butyryl-ACP + Malonyl-acyl-carrierprotein- -> CO2 + 3-Oxohexanoyl-[acp] + ACP  (cytosol)
   Genes: BPNJPA_01105 or BPNJPA_01110 or BPNJPA_01115 or BPNJPA_01130 or BPNJPA_11620 or BPNJPA_12685

11. (3R)-3-Hydroxyhexanoyl-[acyl-carrier-protein]:NADP+ oxidoreductase, EC 2.3.1.85, 2.3.1.86
   NADP + D-3-Hydroxyhexanoyl-[acp] <-> H+ + NADPH + 3-Oxohexanoyl-[acp]  (cytosol)
   Genes: BPNJPA_01110 or BPNJPA_01115 or BPNJPA_11620 or BPNJPA_12635 or BPNJPA_12685

12. 3-hydroxyacyl-[acyl-carrier-protein] dehydratase (n-C4:0), EC 4.2.1.59, 4.2.1.58, 4.2.1.60, 4.2.1.61
   (R)-3-Hydroxyacyl-[acyl-carrier protein] <-> H2O + But-2-enoyl-[acyl-carrier protein]  (cytosol)
   Genes: BPNJPA_01095

13. (3R)-3-Hydroxybutanoyl-[acyl-carrier-protein] hydro-lyase, EC 2.3.1.85, 2.3.1.86
   D-3-Hydroxyhexanoyl-[acp] <-> H2O + (2E)-Hexenoyl-[acp]  (cytosol)
   Genes: BPNJPA_01095 or BPNJPA_01110 or BPNJPA_01115 or BPNJPA_11620 or BPNJPA_12685

14. Hexanoyl-[acyl-carrier protein]:malonyl-CoA C-acyltransferase(decarboxylating, oxoacyl- and enoyl-reducing), EC 1.3.1.9
   H+ + NADH + (2E)-Hexenoyl-[acp] -> NAD + Hexanoyl-ACP  (cytosol)
   Genes: BPNJPA_01110 or BPNJPA_01115 or BPNJPA_01120 or BPNJPA_11620 or BPNJPA_12685

15. hexanoyl-[acyl-carrier protein]:malonyl-[acyl-carrier-protein] C-acyltransferase (decarboxylating), EC 2.3.1.179, 2.3.1.41
   H+ + Hexanoyl-ACP + Malonyl-acyl-carrierprotein- -> CO2 + 3-oxooctanoyl-acp + ACP  (cytosol)
   Genes: BPNJPA_01105 or BPNJPA_01110 or BPNJPA_01115 or BPNJPA_01130 or BPNJPA_11620 or BPNJPA_12685

16. (3R)-3-Hydroxyoctanoyl-[acyl-carrier-protein]:NADP+ oxidoreductase, EC 2.3.1.85, 2.3.1.86
   NADP + (R)-3-Hydroxyoctanoyl-[acyl-carrier protein] <-> H+ + NADPH + 3-oxooctanoyl-acp  (cytosol)
   Genes: BPNJPA_01110 or BPNJPA_01115 or BPNJPA_11620 or BPNJPA_12635 or BPNJPA_12685

17. Hexanoyl-[acyl-carrier protein]:oxoacyl- and enoyl-reducing and thioester-hydrolysing), EC 2.3.1.86, 2.3.1.85
   H+ + NADPH + (2E)-Hexenoyl-[acp] -> NADP + Hexanoyl-ACP  (cytosol)
   Genes: BPNJPA_01110 or BPNJPA_01120 or BPNJPA_11620 or BPNJPA_12685

18. (3R)-3-Hydroxypalmitoyl-[acyl-carrier-protein] hydro-lyase, EC 2.3.1.85, 2.3.1.86
   R-3-hydroxypalmitoyl-acyl-carrierprotein- <-> H2O + (2E)-Hexadecenoyl-[acp]  (cytosol)
   Genes: BPNJPA_01095 or BPNJPA_01110 or BPNJPA_01115 or BPNJPA_11620 or BPNJPA_12685

19. Hexadecanoyl-[acyl-carrier protein]:malonyl-CoA C-acyltransferase(decarboxylating, oxoacyl- and enoyl-reducing), EC 1.3.1.9
   H+ + NADH + (2E)-Hexadecenoyl-[acp] -> NAD + hexadecanoyl-acp  (cytosol)
   Genes: BPNJPA_01110 or BPNJPA_01115 or BPNJPA_01120 or BPNJPA_11620 or BPNJPA_12685

20. Hexadecanoyl-[acyl-carrier protein:malonyl-CoA C-acyltransferase(decarboxylating, oxoacyl- and enoyl-reducing and thioester-hydrolysing), EC 2.3.1.86, 2.3.1.85
   H+ + NADPH + (2E)-Hexadecenoyl-[acp] -> NADP + hexadecanoyl-acp  (cytosol)
   Genes: BPNJPA_01110 or BPNJPA_11620 or BPNJPA_12685

21. trans hexadecenoyl-[acp] reductase, EC 1.3.1.9
   H+ + NADH + (2E)-Hexadecenoyl-[acp] -> NAD + Palmitoyl-ACP  (cytosol)
   Genes: BPNJPA_01120

22. trans hexadecenoyl-[acp] reductase (NADPH, B-specific), EC 1.3.1.10, 1.3.1.104, 1.3.1.39
   H+ + NADPH + (2E)-Hexadecenoyl-[acp] <-> NADP + Palmitoyl-ACP  (cytosol)
   Genes: BPNJPA_01120

23. (3R)-3-Hydroxybutanoyl-[acyl-carrier-protein] hydro-lyase, EC 2.3.1.85, 2.3.1.86
   (R)-3-Hydroxyoctanoyl-[acyl-carrier protein] -> H2O + (2E)-Octenoyl-[acp]  (cytosol)
   Genes: BPNJPA_01095 or BPNJPA_01110 or BPNJPA_01115 or BPNJPA_11620 or BPNJPA_12685

24. Octanoyl-[acyl-carrier protein]:malonyl-CoA C-acyltransferase(decarboxylating, oxoacyl- and enoyl-reducing), EC 1.3.1.9
   H+ + NADH + (2E)-Octenoyl-[acp] -> NAD + Octanoyl-ACP  (cytosol)
   Genes: BPNJPA_01110 or BPNJPA_01115 or BPNJPA_01120 or BPNJPA_11620 or BPNJPA_12685

25. Octanoyl-[acyl-carrier protein]:malonyl-[acyl-carrier-protein] C-acyltransferase (decarboxylating), EC 2.3.1.179, 2.3.1.41
   H+ + Octanoyl-ACP + Malonyl-acyl-carrierprotein- -> CO2 + 3-oxodecanoyl-acp + ACP  (cytosol)
   Genes: BPNJPA_01105 or BPNJPA_01110 or BPNJPA_01115 or BPNJPA_01130 or BPNJPA_11620 or BPNJPA_12685

26. (3R)-3-Hydroxydecanoyl-[acyl-carrier-protein]:NADP+ oxidoreductase, EC 2.3.1.85, 2.3.1.86
   H+ + NADPH + 3-oxodecanoyl-acp -> NADP + (R)-3-Hydroxydecanoyl-[acyl-carrier protein]  (cytosol)
   Genes: BPNJPA_01110 or BPNJPA_01115 or BPNJPA_11620 or BPNJPA_12635 or BPNJPA_12685

27. (3R)-3-Hydroxybutanoyl-[acyl-carrier-protein] hydro-lyase, EC 2.3.1.85, 2.3.1.86
   (R)-3-Hydroxydecanoyl-[acyl-carrier protein] <-> H2O + (2E)-Decenoyl-[acp]  (cytosol)
   Genes: BPNJPA_01095 or BPNJPA_01110 or BPNJPA_01115 or BPNJPA_11620 or BPNJPA_12685

28. Decanoyl-[acyl-carrier protein]:malonyl-CoA C-acyltransferase(decarboxylating, oxoacyl- and enoyl-reducing), EC 1.3.1.9
   H+ + NADH + (2E)-Decenoyl-[acp] -> NAD + Decanoyl-ACP  (cytosol)
   Genes: BPNJPA_01110 or BPNJPA_01115 or BPNJPA_01120 or BPNJPA_11620 or BPNJPA_12685

29. Decanoyl-[acyl-carrier protein]:malonyl-[acyl-carrier-protein] C-acyltransferase (decarboxylating), EC 2.3.1.179, 2.3.1.41
   H+ + Decanoyl-ACP + Malonyl-acyl-carrierprotein- -> CO2 + 3-oxododecanoyl-acp + ACP  (cytosol)
   Genes: BPNJPA_01105 or BPNJPA_01110 or BPNJPA_01115 or BPNJPA_01130 or BPNJPA_11620 or BPNJPA_12685

30. (3R)-3-Hydroxydodecanoyl-[acyl-carrier-protein]:NADP+ oxidoreductase, EC 2.3.1.85, 2.3.1.86
   NADP + D-3-Hydroxydodecanoyl-[acp] <-> H+ + NADPH + 3-oxododecanoyl-acp  (cytosol)
   Genes: BPNJPA_01110 or BPNJPA_01115 or BPNJPA_11620 or BPNJPA_12635 or BPNJPA_12685

31. fatty-acyl-ACP hydrolase, EC 3.1.2.14
   H2O + Decanoyl-ACP -> H+ + ACP + Decanoate  (cytosol)

32. Decanoyl-[acyl-carrier protein]:malonyl-CoA C-acyltransferase(decarboxylating, oxoacyl- and enoyl-reducing and thioester-hydrolysing), EC 2.3.1.86, 2.3.1.85
   H+ + NADPH + (2E)-Decenoyl-[acp] -> NADP + Decanoyl-ACP  (cytosol)
   Genes: BPNJPA_01110 or BPNJPA_11620 or BPNJPA_12685

33. fatty-acyl-ACP hydrolase, EC 3.1.2.14
   H2O + Octanoyl-ACP -> H+ + ACP + octanoate  (cytosol)

34. Octanoyl-[acyl-carrier protein]:malonyl-CoA C-acyltransferase(decarboxylating, oxoacyl- and enoyl-reducing and thioester-hydrolysing), EC 2.3.1.86, 2.3.1.85
   H+ + NADPH + (2E)-Octenoyl-[acp] -> NADP + Octanoyl-ACP  (cytosol)
   Genes: BPNJPA_01110 or BPNJPA_01120 or BPNJPA_11620 or BPNJPA_12685

35. (3R)-3-Hydroxypalmitoyl-[acyl-carrier-protein] hydro-lyase, EC 2.3.1.85, 2.3.1.86
   HMA <-> H2O + (2E)-Tetradecenoyl-[acp]  (cytosol)
   Genes: BPNJPA_01095 or BPNJPA_01110 or BPNJPA_01115 or BPNJPA_11620 or BPNJPA_12685

36. Tetradecanoyl-[acyl-carrier protein]:malonyl-CoA C-acyltransferase(decarboxylating, oxoacyl- and enoyl-reducing), EC 1.3.1.9
   H+ + NADH + (2E)-Tetradecenoyl-[acp] -> NAD + Myristoyl-ACP  (cytosol)
   Genes: BPNJPA_01110 or BPNJPA_01115 or BPNJPA_01120 or BPNJPA_11620 or BPNJPA_12685

37. Tetradecanoyl-[acyl-carrier protein]:malonyl-[acyl-carrier-protein] C-acyltransferase (decarboxylating), EC 2.3.1.179, 2.3.1.41
   H+ + Myristoyl-ACP + Malonyl-acyl-carrierprotein- -> CO2 + 3-oxohexadecanoyl-acp + ACP  (cytosol)
   Genes: BPNJPA_01105 or BPNJPA_01110 or BPNJPA_01115 or BPNJPA_01130 or BPNJPA_11620 or BPNJPA_12685

38. (3R)-3-Hydroxypalmitoyl-[acyl-carrier-protein]:NADP+ oxidoreductase, EC 2.3.1.85, 2.3.1.86
   NADP + R-3-hydroxypalmitoyl-acyl-carrierprotein- <-> H+ + NADPH + 3-oxohexadecanoyl-acp  (cytosol)
   Genes: BPNJPA_01110 or BPNJPA_01115 or BPNJPA_11620 or BPNJPA_12635 or BPNJPA_12685

39. fatty-acyl-ACP hydrolase, EC 3.1.2.14
   H2O + Myristoyl-ACP -> H+ + ACP + Myristic acid  (cytosol)

40. Tetradecanoyl-[acyl-carrier protein]:malonyl-CoA C-acyltransferase(decarboxylating, oxoacyl- and enoyl-reducing and thioester-hydrolysing), EC 2.3.1.86, 2.3.1.85
   H+ + NADPH + (2E)-Tetradecenoyl-[acp] -> NADP + Myristoyl-ACP  (cytosol)
   Genes: BPNJPA_01110 or BPNJPA_11620 or BPNJPA_12685

41. (3R)-3-Hydroxybutanoyl-[acyl-carrier protein]:NADP+ oxidoreductase, EC 2.3.1.85, 2.3.1.86
   NADP + (R)-3-Hydroxybutanoyl-[acyl-carrier protein] <-> H+ + NADPH + Acetoacetyl-ACP  (cytosol)
   Genes: BPNJPA_01110 or BPNJPA_01115 or BPNJPA_11620 or BPNJPA_12635 or BPNJPA_12685

42. Acyl-[acyl-carrier-protein]:malonyl-[acyl-carrier-protein] C-acyltransferase (decarboxylating), EC 2.3.1.179, 2.3.1.41
   H+ + Malonyl-acyl-carrierprotein- + Acetyl-ACP -> CO2 + Acetoacetyl-ACP + ACP  (cytosol)
   Genes: BPNJPA_01105 or BPNJPA_01110 or BPNJPA_01115 or BPNJPA_01130 or BPNJPA_11620 or BPNJPA_12685

43. Dodecanoyl-[acyl-carrier protein]: malonyl-CoA C-acyltransferase(decarboxylating, oxoacyl- and enoyl-reducing and thioester-hydrolysing), EC 2.3.1.86, 2.3.1.85
   H+ + NADPH + (2E)-Dodecenoyl-[acp] -> NADP + Dodecanoyl-ACP  (cytosol)
   Genes: BPNJPA_01110 or BPNJPA_01120 or BPNJPA_11620 or BPNJPA_12685

44. acyl-[acyl-carrier-protein]:NAD+ oxidoreductase, EC 1.3.1.9
   H+ + NADH + trans-2,3-Dehydroacyl-[acyl-carrier protein] -> NAD + Acyl-[acyl-carrier protein]  (cytosol)
   Genes: BPNJPA_01120

45. Acyl-[acyl-carrier protein]:NADP+ oxidoreductase (A-specific), EC 1.3.1.10, 1.3.1.104, 1.3.1.39
   H+ + NADPH + trans-2,3-Dehydroacyl-[acyl-carrier protein] -> NADP + Acyl-[acyl-carrier protein]  (cytosol)
   Genes: BPNJPA_01120

46. (3R)-3-Hydroxypalmitoyl-[acyl-carrier protein] hydro-lyase, EC 4.2.1.59, 4.2.1.58, 4.2.1.60, 4.2.1.61
   R-3-hydroxypalmitoyl-acyl-carrierprotein- <-> H2O + 2-Hexadecenoyl-[acyl-carrier protein]  (cytosol)
   Genes: BPNJPA_01095

47. rxn07579, EC 1.3.1.9
   H+ + NADH + (2E)-Octadecenoyl-[acp] -> NAD + Stearoyl-[acyl-carrier protein]  (cytosol)
   Genes: BPNJPA_01120

48. RXN-9548, EC 3.1.2.14
   H2O + Stearoyl-[acyl-carrier protein] -> H+ + ACP + ocdca  (cytosol)

49. 3-oxoacyl-[acyl-carrier-protein] reductase (n-C12:1), EC 1.1.1.100
   H+ + NADPH + 3-oxo-cis-dodec-5-enoyl-[acyl-carrier protein] <-> NADP + (R)-3-hydroxy-cis-dodec-5-enoyl-[acyl-carrier protein]  (cytosol)
   Genes: BPNJPA_01110 or BPNJPA_12635

50. 3-hydroxyacyl-[acyl-carrier-protein] dehydratase (n-C12:1), EC 4.2.1.59, 4.2.1.58, 4.2.1.60, 4.2.1.61
   (R)-3-hydroxy-cis-dodec-5-enoyl-[acyl-carrier protein] -> H2O + trans-3-cis-5-dodecenoyl-[acyl-carrier protein]  (cytosol)
   Genes: BPNJPA_01095

51. enoyl-[acyl-carrier-protein] reductase (NADH) (n-C12:1), EC 1.3.1.9
   H+ + NADH + trans-3-cis-5-dodecenoyl-[acyl-carrier protein] <-> NAD + cis-dodec-5-enoyl-[acyl-carrier protein]  (cytosol)
   Genes: BPNJPA_01120

52. 3-oxoacyl-[acyl-carrier-protein] reductase (n-C14:1), EC 1.1.1.100
   H+ + NADPH + 3-oxo-cis-myristol-7-eoyl-[acyl-carrier protein] <-> NADP + (R)-3-hydroxy-cis-myristol-7-eoyl-[acyl-carrier protein]  (cytosol)
   Genes: BPNJPA_01110 or BPNJPA_12635

53. 3-hydroxyacyl-[acyl-carrier-protein] dehydratase (n-C14:1), EC 4.2.1.59, 4.2.1.58, 4.2.1.60, 4.2.1.61
   (R)-3-hydroxy-cis-myristol-7-eoyl-[acyl-carrier protein] -> H2O + trans-3-cis-7-myristoleoyl-[acyl-carrier protein]  (cytosol)
   Genes: BPNJPA_01095

54. enoyl-[acyl-carrier-protein] reductase (NADH) (n-C14:1), EC 1.3.1.9
   H+ + NADH + trans-3-cis-7-myristoleoyl-[acyl-carrier protein] <-> NAD + Tetradecenoyl-ACP  (cytosol)
   Genes: BPNJPA_01120

55. 3-oxoacyl-[acyl-carrier-protein] reductase (n-C16:1), EC 1.1.1.100
   H+ + NADPH + 3-oxo-cis-palm-9-eoyl-[acyl-carrier protein] <-> NADP + (R)-3-hydroxy-cis-palm-9-eoyl-[acyl-carrier protein]  (cytosol)
   Genes: BPNJPA_01110 or BPNJPA_12635

56. 3-hydroxyacyl-[acyl-carrier-protein] dehydratase (n-C16:1), EC 4.2.1.59, 4.2.1.58, 4.2.1.60, 4.2.1.61
   (R)-3-hydroxy-cis-palm-9-eoyl-[acyl-carrier protein] -> H2O + trans-3-cis-9-palmitoleoyl-[acyl-carrier protein]  (cytosol)
   Genes: BPNJPA_01095

57. enoyl-[acyl-carrier-protein] reductase (NADH) (n-C16:1), EC 1.3.1.9
   H+ + NADH + trans-3-cis-9-palmitoleoyl-[acyl-carrier protein] <-> NAD + Hexadecenoyl-ACP  (cytosol)
   Genes: BPNJPA_01120

58. 3-oxoacyl-[acyl-carrier-protein] reductase (n-C18:0), EC 1.1.1.100
   H+ + NADPH + 3-Oxooctadecanoyl-[acyl-carrier protein] <-> NADP + R-3-Hydroxyoctadecanoyl-acyl-carrierprotein-  (cytosol)
   Genes: BPNJPA_01110 or BPNJPA_12635

59. 3-hydroxyacyl-[acyl-carrier-protein] dehydratase (n-C18:0), EC 4.2.1.59, 4.2.1.58, 4.2.1.60, 4.2.1.61
   R-3-Hydroxyoctadecanoyl-acyl-carrierprotein- -> H2O + trans-octadec-2-enoyl-[acyl-carrier protein]  (cytosol)
   Genes: BPNJPA_01095

60. 3-oxoacyl-[acyl-carrier-protein] reductase (n-C18:1), EC 1.1.1.100
   H+ + NADPH + 3-oxo-cis-vacc-11-enoyl-[acyl-carrier protein] <-> NADP + (R)-3-hydroxy-cis-vacc-11-enoyl-[acyl-carrier protein]  (cytosol)
   Genes: BPNJPA_01110 or BPNJPA_12635

61. 3-hydroxyacyl-[acyl-carrier-protein] dehydratase (n-C18:1), EC 4.2.1.59, 4.2.1.58, 4.2.1.60, 4.2.1.61
   (R)-3-hydroxy-cis-vacc-11-enoyl-[acyl-carrier protein] -> H2O + trans-3-cis-11-vacceoyl-[acyl-carrier protein]  (cytosol)
   Genes: BPNJPA_01095

62. enoyl-[acyl-carrier-protein] reductase (NADH) (n-C18:1), EC 1.3.1.9
   H+ + NADH + trans-3-cis-11-vacceoyl-[acyl-carrier protein] <-> NAD + Octadecenoyl-ACP  (cytosol)
   Genes: BPNJPA_01120

63. fatty-acyl-ACP hydrolase, EC 3.1.2.14
   H2O + Octadecanoyl-ACP -> H+ + ACP + ocdca  (cytosol)

Genes: BPNJPA_04765, BPNJPA_01110, BPNJPA_01115, BPNJPA_01120, BPNJPA_11620, BPNJPA_12685, BPNJPA_01095, BPNJPA_12635, BPNJPA_01105, BPNJPA_01130, BPNJPA_05300, BPNJPA_12740

Subsystem: anteiso-branched-chain fatty acid biosynthesis